Phenylalanine metabolism - Flavobacterium sp. SLB02
KEGG pathway flz00360
Organism: Flavobacterium sp. SLB02 (Prokaryotes > Bacteria > Bacteroidota > Flavobacterium)
The steps and any description are KEGG's general ones. This genome's genes are matched to them by orthology.
Only part of this genome's gene assignments is listed here.
Class: Metabolism > Amino acid metabolism

Reactions:
- Phenylacetic acid => Phenylacetyl-CoA. ATP + Phenylacetic acid + CoA <=> AMP + Diphosphate + Phenylacetyl-CoA (R02539, EC 6.2.1.30). Catalysed by phenylacetate-CoA ligase: GIY83_19550.
- Phenylpyruvate <=> L-Phenylalanine. L-Phenylalanine + 2-Oxoglutarate <=> Phenylpyruvate + L-Glutamate (R00694, EC 2.6.1.9). Catalysed by histidinol-phosphate aminotransferase: hisC (GIY83_08335).
- L-Phenylalanine => 2-Phenylacetamide. L-Phenylalanine + Oxygen <=> 2-Phenylacetamide + CO2 (R00698, EC 1.11.1.21). Catalysed by catalase-peroxidase: katG (GIY83_04795).
